Pathway: Biosynthesis of cofactors - Hemitrygon akajei (red stingray)
KEGG pathway haka01240
Organism: Hemitrygon akajei (red stingray) (Eukaryotes > Animals > other Vertebrates > Cartilaginous fishes)
Projected from a reference pathway through KEGG orthologs, so not all of it need apply to this organism.
Class: Pathway map

Heme biosynthesis, animals and fungi, glycine => heme (module M00868, complete in this genome):
Step 1: Glycine => 5-Aminolevulinate. Succinyl-CoA + Glycine <=> 5-Aminolevulinate + CoA + CO2 (R00830, EC 2.3.1.37). Catalysed by 5-aminolevulinate synthase: 140715975, alas1 (140741749).
Step 2: 5-Aminolevulinate => Porphobilinogen. 2 5-Aminolevulinate <=> Porphobilinogen + 2 H2O (R00036, EC 4.2.1.24). Catalysed by porphobilinogen synthase: alad (140730992).
Step 3: Porphobilinogen => Hydroxymethylbilane. 4 Porphobilinogen + H2O <=> Hydroxymethylbilane + 4 Ammonia (R00084, EC 2.5.1.61). Catalysed by hydroxymethylbilane synthase: hmbsb (140716858).
Step 4: Hydroxymethylbilane => Uroporphyrinogen III. Hydroxymethylbilane <=> Uroporphyrinogen III + H2O (R03165, EC 4.2.1.75). Catalysed by uroporphyrinogen-III synthase: uros (140715428).
Step 5: Uroporphyrinogen III => Coproporphyrinogen III. Uroporphyrinogen III <=> Coproporphyrinogen III + 4 CO2 (R03197, EC 4.1.1.37). Catalysed by uroporphyrinogen decarboxylase: urod (140736890).
Step 6: Coproporphyrinogen III => Protoporphyrinogen IX. Coproporphyrinogen III + Oxygen <=> Protoporphyrinogen IX + 2 CO2 + 2 H2O (R03220, EC 1.3.3.3). Catalysed by coproporphyrinogen III oxidase: cpox (140727574).
Step 7: Protoporphyrinogen IX => Protoporphyrin. Protoporphyrinogen IX + 3 Oxygen <=> Protoporphyrin + 3 Hydrogen peroxide (R03222, EC 1.3.3.4). Catalysed by protoporphyrinogen/coproporphyrinogen III oxidase: ppox (140717418).
Step 8: Protoporphyrin => Heme. Protoporphyrin + Fe2+ <=> Heme + 2 H+ (R00310, EC 4.98.1.1). Catalysed by protoporphyrin/coproporphyrin ferrochelatase: fech (140737640).

Ubiquinone biosynthesis, eukaryotes, 4-hydroxybenzoate + polyprenyl-PP => ubiquinone (module M00128, complete in this genome):
Step 1: 4-Hydroxybenzoate + all-trans-Polyprenyl diphosphate => 4-Hydroxy-3-polyprenylbenzoate. all-trans-Polyprenyl diphosphate + 4-Hydroxybenzoate <=> 4-Hydroxy-3-polyprenylbenzoate + Diphosphate (R05000, EC 2.5.1.39). Catalysed by 4-hydroxybenzoate polyprenyltransferase: coq2 (140738040).
Step 2: 4-Hydroxy-3-polyprenylbenzoate => 3,4-Dihydroxy-5-polyprenylbenzoate. 4-Hydroxy-3-polyprenylbenzoate + 2 Reduced [2Fe-2S] ferredoxin + Oxygen + 2 H+ <=> 3,4-Dihydroxy-5-polyprenylbenzoate + 2 Oxidized [2Fe-2S] ferredoxin + H2O (R08770, EC 1.14.15.45). Catalysed by 4-hydroxy-3-polyprenylbenzoate 5-hydroxylase / 2-methoxy-6-polyprenylphenol 4-hydroxylase: coq6 (140724752).
Step 3: 3,4-Dihydroxy-5-polyprenylbenzoate => 3-Methoxy-4-hydroxy-5-polyprenylbenzoate. 3,4-Dihydroxy-5-polyprenylbenzoate + S-Adenosyl-L-methionine <=> 3-Methoxy-4-hydroxy-5-polyprenylbenzoate + S-Adenosyl-L-homocysteine (R08771, EC 2.1.1.114). Catalysed by polyprenyldihydroxybenzoate methyltransferase / 3-demethylubiquinol 3-O-methyltransferase: coq3 (140732997).
Step 4: 3-Methoxy-4-hydroxy-5-polyprenylbenzoate => 2-Polyprenyl-6-methoxyphenol. 3-Methoxy-4-hydroxy-5-polyprenylbenzoate <=> 2-Polyprenyl-6-methoxyphenol + CO2 (R08772, EC 4.1.1.130). Catalysed by 4-hydroxy-3-methoxy-5-polyprenylbenzoate decarboxylase: coq4 (140730983).
Step 5: 2-Polyprenyl-6-methoxyphenol => 2-Methoxy-6-all-trans-polyprenyl-1,4-benzoquinol. 2-Polyprenyl-6-methoxyphenol + 2 Reduced [2Fe-2S] ferredoxin + Oxygen + 2 H+ <=> 2-Methoxy-6-all-trans-polyprenyl-1,4-benzoquinol + 2 Oxidized [2Fe-2S] ferredoxin + H2O (R13426, EC 1.14.15.46). Catalysed by 4-hydroxy-3-polyprenylbenzoate 5-hydroxylase / 2-methoxy-6-polyprenylphenol 4-hydroxylase: coq6.
Step 6: 2-Methoxy-6-all-trans-polyprenyl-1,4-benzoquinol => 5-Methoxy-2-methyl-3-(all-trans-polyprenyl)benzene-1,4-diol. S-Adenosyl-L-methionine + 2-Methoxy-6-all-trans-polyprenyl-1,4-benzoquinol <=> S-Adenosyl-L-homocysteine + 5-Methoxy-2-methyl-3-(all-trans-polyprenyl)benzene-1,4-diol (R09737, EC 2.1.1.201). Catalysed by 2-methoxy-6-polyprenyl-1,4-benzoquinol methylase: coq5 (140738257).
Step 7: 5-Methoxy-2-methyl-3-(all-trans-polyprenyl)benzene-1,4-diol => 2-Polyprenyl-3-methyl-6-methoxy-1,4-benzoquinone. Reaction R13456. No gene is listed for this step.
Step 8: 2-Polyprenyl-3-methyl-6-methoxy-1,4-benzoquinone => 2-Polyprenyl-3-methyl-5-hydroxy-6-methoxy-1,4-benzoquinone. 2-Polyprenyl-3-methyl-6-methoxy-1,4-benzoquinone + NADH + Oxygen <=> 2-Polyprenyl-3-methyl-5-hydroxy-6-methoxy-1,4-benzoquinone + NAD+ + H2O (R13408, EC 1.14.13.253). Catalysed by 3-demethoxyubiquinone 3-hydroxylase (NADH): coq7 (140735451).
Step 9: 2-Polyprenyl-3-methyl-5-hydroxy-6-methoxy-1,4-benzoquinone => Ubiquinone. 2-Polyprenyl-3-methyl-5-hydroxy-6-methoxy-1,4-benzoquinone + S-Adenosyl-L-methionine <=> Ubiquinone + S-Adenosyl-L-homocysteine (R08781, EC 2.1.1.64). Catalysed by polyprenyldihydroxybenzoate methyltransferase / 3-demethylubiquinol 3-O-methyltransferase: coq3.

NAD biosynthesis, tryptophan => quinolinate => NAD (module M00912, complete in this genome):
Step 1: L-Tryptophan => L-Formylkynurenine. L-Tryptophan + Oxygen <=> L-Formylkynurenine (R00678, EC 1.13.11.11, 1.13.11.52). Catalysed by tryptophan 2,3-dioxygenase: 140726524; indoleamine 2,3-dioxygenase: ido1 (140734345).
Step 2: L-Formylkynurenine => L-Kynurenine. L-Formylkynurenine + H2O <=> Formate + L-Kynurenine (R01959, EC 3.5.1.9). Catalysed by arylformamidase: afmid (140714741).
Step 3: L-Kynurenine => 3-Hydroxy-L-kynurenine. Reaction R01960. No gene is listed for this step.
Step 4: 3-Hydroxy-L-kynurenine => 3-Hydroxyanthranilate. 3-Hydroxy-L-kynurenine + H2O <=> 3-Hydroxyanthranilate + L-Alanine (R02668, EC 3.7.1.3). Catalysed by kynureninase: kynu (140714554).
Step 5: 3-Hydroxyanthranilate => 2-Amino-3-carboxymuconate semialdehyde. 3-Hydroxyanthranilate + Oxygen <=> 2-Amino-3-carboxymuconate semialdehyde (R02665, EC 1.13.11.6). Catalysed by 3-hydroxyanthranilate 3,4-dioxygenase: haao (140730388).
Step 6: 2-Amino-3-carboxymuconate semialdehyde => Quinolinate. Quinolinate + H2O <=> 2-Amino-3-carboxymuconate semialdehyde (R04293). Non-enzymatic.
Step 7: Quinolinate => Nicotinate D-ribonucleotide. Nicotinate D-ribonucleotide + Diphosphate + CO2 <=> Quinolinate + 5-Phospho-alpha-D-ribose 1-diphosphate (R03348, EC 2.4.2.19). Catalysed by nicotinate-nucleotide pyrophosphorylase (carboxylating): 140719365.
Step 8: Nicotinate D-ribonucleotide => Deamino-NAD+. ATP + Nicotinate D-ribonucleotide <=> Diphosphate + Deamino-NAD+ (R03005, EC 2.7.7.1, 2.7.7.18). Catalysed by nicotinamide mononucleotide adenylyltransferase: nmnat1 (140718447), nmnat2 (140737101).
Step 9: Deamino-NAD+ => NAD+. ATP + Deamino-NAD+ + L-Glutamine + H2O <=> AMP + Diphosphate + NAD+ + L-Glutamate (R00257, EC 6.3.5.1). Catalysed by NAD+ synthase (glutamine-hydrolysing): 140729696.

Ascorbate biosynthesis, animals, glucose-1P => ascorbate (module M00129, complete in this genome):
Step 1: D-Glucose 1-phosphate => UDP-glucose. UTP + D-Glucose 1-phosphate <=> Diphosphate + UDP-glucose (R00289, EC 2.7.7.9). Catalysed by UTP--glucose-1-phosphate uridylyltransferase: ugp2b (140730564).
Step 2: UDP-glucose => UDP-glucuronate. UDP-glucose + H2O + 2 NAD+ <=> UDP-glucuronate + 2 NADH + 2 H+ (R00286, EC 1.1.1.22). Catalysed by UDPglucose 6-dehydrogenase: ugdh (140737947), 140739273.
Step 3: UDP-glucuronate => beta-D-Glucuronoside. Reaction R01383. No gene is listed for this step.
Step 4: beta-D-Glucuronoside => D-Glucuronate. H2O + beta-D-Glucuronoside <=> D-Glucuronate + Alcohol (R01478, EC 3.2.1.31). Catalysed by beta-glucuronidase: gusb (140731768).
Step 5: D-Glucuronate => L-Gulonate. L-Gulonate + NADP+ <=> D-Glucuronate + NADPH + H+ (R01481, EC 1.1.1.2). Catalysed by alcohol dehydrogenase (NADP+): akr1a1b (140736920), akr1a1a (140737740).
Step 6: L-Gulonate => L-Gulono-1,4-lactone. L-Gulono-1,4-lactone + H2O <=> L-Gulonate (R02933, EC 3.1.1.17). Catalysed by gluconolactonase: rgn (140727010), 140727012.
Step 7: L-Gulono-1,4-lactone => Ascorbate. L-Gulono-1,4-lactone + Oxygen <=> L-xylo-Hexulonolactone + Hydrogen peroxide (R03184, EC 1.1.3.8). Catalysed by L-gulonolactone oxidase: 140730218. Then: Ascorbate <=> L-xylo-Hexulonolactone (R00647). Non-enzymatic. Alternatively: L-Gulono-1,4-lactone + Oxygen <=> Ascorbate + Hydrogen peroxide (R10053, EC 1.1.3.8). Catalysed by L-gulonolactone oxidase: 140730218.

Adenine ribonucleotide biosynthesis, IMP => ADP,ATP (module M00049, complete in this genome):
Step 1: IMP => N6-(1,2-Dicarboxyethyl)-AMP. GTP + IMP + L-Aspartate <=> GDP + Orthophosphate + N6-(1,2-Dicarboxyethyl)-AMP (R01135, EC 6.3.4.4). Catalysed by adenylosuccinate synthase: 140717670.
Step 2: N6-(1,2-Dicarboxyethyl)-AMP => AMP. N6-(1,2-Dicarboxyethyl)-AMP <=> Fumarate + AMP (R01083, EC 4.3.2.2). Catalysed by adenylosuccinate lyase: adsl (140719362).
Step 3: AMP => ADP. ATP + AMP <=> 2 ADP (R00127, EC 2.7.4.3). Catalysed by adenylate kinase: ak6 (140739294); adenylate/nucleoside-diphosphate kinase: ak9 (140733075). Alternatively: Nucleoside triphosphate + AMP <=> NDP + ADP (R00333, EC 2.7.4.10). Catalysed by nucleoside-triphosphate--adenylate kinase: ak3 (140729060).
Step 4: ADP => ATP. ATP + NDP <=> ADP + Nucleoside triphosphate (R00331, EC 2.7.4.6). Catalysed by nucleoside-diphosphate kinase: 140714833, nme7 (140727759), 140730092, nme6 (140730215), nme4 (140735241), nme3 (140735402); adenylate/nucleoside-diphosphate kinase: ak9.

Pyrimidine ribonucleotide biosynthesis, UMP => UDP/UTP,CDP/CTP (module M00052, complete in this genome):
Step 1: UMP <=> UDP. ATP + UMP <=> ADP + UDP (R00158, EC 2.7.4.14). Catalysed by UMP-CMP kinase: cmpk1 (140736981).
Step 2: UDP <=> UTP. ATP + UDP <=> ADP + UTP (R00156, EC 2.7.4.6). Catalysed by nucleoside-diphosphate kinase: 140714833, nme7, 140730092, nme6, nme4, nme3; adenylate/nucleoside-diphosphate kinase: ak9.
Step 3: UTP => CTP. ATP + UTP + Ammonia <=> ADP + Orthophosphate + CTP (R00571, EC 6.3.4.2). Catalysed by CTP synthase: 140715869. Alternatively: ATP + UTP + L-Glutamine + H2O <=> ADP + Orthophosphate + CTP + L-Glutamate (R00573, EC 6.3.4.2). Catalysed by CTP synthase: 140715869.
Step 4: CTP <=> CDP. ATP + CDP <=> ADP + CTP (R00570, EC 2.7.4.6). Catalysed by nucleoside-diphosphate kinase: 140714833, nme7, 140730092, nme6, nme4, nme3; adenylate/nucleoside-diphosphate kinase: ak9.

Molybdenum cofactor biosynthesis, GTP => molybdenum cofactor (module M00880, complete in this genome):
Step 1: GTP => (8S)-3',8-Cyclo-7,8-dihydroguanosine 5'-triphosphate. GTP + S-Adenosyl-L-methionine + Reduced acceptor <=> (8S)-3',8-Cyclo-7,8-dihydroguanosine 5'-triphosphate + 5'-Deoxyadenosine + L-Methionine + Acceptor (R09394, EC 4.1.99.22). Catalysed by GTP 3',8-cyclase / cyclic pyranopterin monophosphate synthase: mocs1 (140733140).
Step 2: (8S)-3',8-Cyclo-7,8-dihydroguanosine 5'-triphosphate => Precursor Z. (8S)-3',8-Cyclo-7,8-dihydroguanosine 5'-triphosphate + H2O <=> Precursor Z + Diphosphate (R11372, EC 4.6.1.17). Catalysed by GTP 3',8-cyclase / cyclic pyranopterin monophosphate synthase: mocs1.
Step 3: Precursor Z => Molybdopterin. Precursor Z + 2 Thiocarboxy-[sulfur-carrier protein] <=> Molybdopterin + 2 Sulfur-carrier protein (R09395, EC 2.8.1.12). Catalysed by molybdopterin synthase catalytic subunit: 140737767.
Step 4: Molybdopterin => Adenylated molybdopterin. ATP + Molybdopterin <=> Diphosphate + Adenylated molybdopterin (R09726, EC 2.7.7.75). Catalysed by gephyrin: 140725128.
Step 5: Adenylated molybdopterin => Molybdoenzyme molybdenum cofactor. Adenylated molybdopterin + Molybdate <=> Molybdoenzyme molybdenum cofactor + AMP + H2O (R09735, EC 2.10.1.1). Catalysed by gephyrin: 140725128.

C1-unit interconversion, eukaryotes (module M00141, complete in this genome):
Step 1: Tetrahydrofolate => 5,10-Methylenetetrahydrofolate. 5,10-Methylenetetrahydrofolate + Glycine + H2O <=> Tetrahydrofolate + L-Serine (R00945, EC 2.1.2.1). Catalysed by glycine hydroxymethyltransferase: shmt1 (140735654), shmt2 (140741250).
Step 2: 5,10-Methylenetetrahydrofolate <=> 5,10-Methenyltetrahydrofolate. 5,10-Methylenetetrahydrofolate + NAD+ <=> 5,10-Methenyltetrahydrofolate + NADH (R01218, EC 1.5.1.15). Catalysed by methylenetetrahydrofolate dehydrogenase(NAD+) / 5,10-methenyltetrahydrofolate cyclohydrolase: 140726252, mthfd2 (140735230).
Step 3: 5,10-Methenyltetrahydrofolate <=> 10-Formyltetrahydrofolate. 5,10-Methenyltetrahydrofolate + H2O <=> 10-Formyltetrahydrofolate + H+ (R01655, EC 3.5.4.9). Catalysed by methylenetetrahydrofolate dehydrogenase(NAD+) / 5,10-methenyltetrahydrofolate cyclohydrolase: 140726252, mthfd2.
Step 4: 10-Formyltetrahydrofolate => Tetrahydrofolate. Tetrahydrofolate + Formate + ATP <=> ADP + Orthophosphate + 10-Formyltetrahydrofolate (R00943, EC 6.3.4.3). Catalysed by monofunctional C1-tetrahydrofolate synthase, mitochondrial: mthfd1l (140730675).

Coenzyme A biosynthesis, pantothenate => CoA (module M00120, complete in this genome):
Step 1: Pantothenate => D-4'-Phosphopantothenate. Reaction R03018. No gene is listed for this step.
Step 2: D-4'-Phosphopantothenate => (R)-4'-Phosphopantothenoyl-L-cysteine. ATP + D-4'-Phosphopantothenate + L-Cysteine <=> AMP + Diphosphate + (R)-4'-Phosphopantothenoyl-L-cysteine (R04230, EC 6.3.2.51). Catalysed by phosphopantothenate---cysteine ligase (ATP): ppcs (140718281).
Step 3: (R)-4'-Phosphopantothenoyl-L-cysteine => Pantetheine 4'-phosphate. (R)-4'-Phosphopantothenoyl-L-cysteine <=> Pantetheine 4'-phosphate + CO2 (R03269, EC 4.1.1.36). Catalysed by phosphopantothenoylcysteine decarboxylase: ppcdc (140714470).
Step 4: Pantetheine 4'-phosphate => Dephospho-CoA. ATP + Pantetheine 4'-phosphate <=> Diphosphate + Dephospho-CoA (R03035, EC 2.7.7.3). Catalysed by phosphopantetheine adenylyltransferase / dephospho-CoA kinase: coasy (140741530).
Step 5: Dephospho-CoA => CoA. ATP + Dephospho-CoA <=> ADP + CoA (R00130, EC 2.7.1.24). Catalysed by phosphopantetheine adenylyltransferase / dephospho-CoA kinase: coasy.

Lipoic acid biosynthesis, animals and bacteria, octanoyl-ACP => dihydrolipoyl-H => dihydrolipoyl-E2 (module M00883, complete in this genome):
Step 1: Octanoyl-[acp] => [Glycine cleavage system H]-N6-octanoyl-L-lysine. Octanoyl-[acp] + Glycine cleavage system H <=> [Glycine cleavage system H]-N6-octanoyl-L-lysine + Acyl-carrier protein (R12428, EC 2.3.1.181). Catalysed by lipoyl(octanoyl) transferase 2: lipt2 (140727115).
Step 2: [Glycine cleavage system H]-N6-octanoyl-L-lysine => Dihydrolipoylprotein. [Glycine cleavage system H]-N6-octanoyl-L-lysine + [Fe-S] cluster scaffold protein carrying a [4Fe-4S]2+ cluster + 2 S-Adenosyl-L-methionine + 2 Reduced [2Fe-2S] ferredoxin + 8 H+ <=> Dihydrolipoylprotein + [Fe-S] cluster scaffold protein + 2 Hydrogen sulfide + 4 Fe2+ + 2 L-Methionine + 2 5'-Deoxyadenosine + 2 Oxidized [2Fe-2S] ferredoxin (R12424, EC 2.8.1.8). Catalysed by lipoyl synthase: lias (140737949).
Step 3: Dihydrolipoylprotein => Enzyme N6-(dihydrolipoyl)lysine. Dihydrolipoylprotein + Lipoyl-carrier protein E2 <=> Glycine cleavage system H + Enzyme N6-(dihydrolipoyl)lysine (R12432, EC 2.3.1.204). Catalysed by lipoyltransferase 1: lipt1 (140726973).

Glutathione biosynthesis, glutamate => glutathione (module M00118, complete in this genome):
Step 1: L-Glutamate => gamma-L-Glutamyl-L-cysteine. ATP + L-Glutamate + L-Cysteine <=> ADP + Orthophosphate + gamma-L-Glutamyl-L-cysteine (R00894, EC 6.3.2.2). Catalysed by glutamate---cysteine ligase catalytic subunit: gclc (140733422); glutamate---cysteine ligase regulatory subunit: gclm (140736790), 140740420.
Step 2: gamma-L-Glutamyl-L-cysteine => Glutathione. ATP + gamma-L-Glutamyl-L-cysteine + Glycine <=> ADP + Orthophosphate + Glutathione (R00497, EC 6.3.2.3). Catalysed by glutathione synthase: gss (140736203).

De novo pyrimidine biosynthesis, glutamine (+ PRPP) => UMP (module M00051, partly present):
Step 1: L-Glutamine => Carbamoyl phosphate. 2 ATP + L-Glutamine + HCO3- + H2O <=> 2 ADP + Orthophosphate + L-Glutamate + Carbamoyl phosphate (R00575, EC 6.3.5.5). Catalysed by carbamoyl-phosphate synthase / aspartate carbamoyltransferase / dihydroorotase: cad (140733594).
Step 2: Carbamoyl phosphate => N-Carbamoyl-L-aspartate. Carbamoyl phosphate + L-Aspartate <=> Orthophosphate + N-Carbamoyl-L-aspartate (R01397, EC 2.1.3.2). Catalysed by carbamoyl-phosphate synthase / aspartate carbamoyltransferase / dihydroorotase: cad.
Step 3: N-Carbamoyl-L-aspartate => (S)-Dihydroorotate. (S)-Dihydroorotate + H2O <=> N-Carbamoyl-L-aspartate (R01993, EC 3.5.2.3). Catalysed by carbamoyl-phosphate synthase / aspartate carbamoyltransferase / dihydroorotase: cad.
Step 4: (S)-Dihydroorotate => Orotate. (S)-Dihydroorotate + Quinone <=> Orotate + Hydroquinone (R01868, EC 1.3.5.2). Catalysed by dihydroorotate dehydrogenase: dhodh (140740760).
Step 5: Orotate + 5-Phospho-alpha-D-ribose 1-diphosphate => Orotidine 5'-phosphate. Orotidine 5'-phosphate + Diphosphate <=> Orotate + 5-Phospho-alpha-D-ribose 1-diphosphate (R01870, EC 2.4.2.10). Catalysed by uridine monophosphate synthetase: umps (140728498).
Step 6: Orotidine 5'-phosphate => UMP. Orotidine 5'-phosphate <=> UMP + CO2 (R00965, EC 4.1.1.23). Catalysed by uridine monophosphate synthetase: umps.

Heme biosynthesis, bacteria, glutamyl-tRNA => coproporphyrin III => heme (module M00926, partly present):
Step 1: L-Glutamyl-tRNA(Glu) => (S)-4-Amino-5-oxopentanoate. Reaction R04109. No gene is listed for this step.
Step 2: (S)-4-Amino-5-oxopentanoate => 5-Aminolevulinate. Reaction R02272. No gene is listed for this step.
Step 3: 5-Aminolevulinate => Porphobilinogen. Reaction R00036 (alad), as in step 2 of module M00868.
Step 4: Porphobilinogen => Hydroxymethylbilane. Reaction R00084 (hmbsb), as in step 3 of module M00868.
Step 5: Hydroxymethylbilane => Uroporphyrinogen III. Reaction R03165 (uros), as in step 4 of module M00868.
Step 6: Uroporphyrinogen III => Coproporphyrinogen III. Reaction R03197 (urod), as in step 5 of module M00868.
Step 7: Coproporphyrinogen III => Coproporphyrin III. Coproporphyrinogen III + 3 Oxygen <=> Coproporphyrin III + 3 Hydrogen peroxide (R04178, EC 1.3.3.15). Catalysed by protoporphyrinogen/coproporphyrinogen III oxidase: ppox.
Step 8: Coproporphyrin III => Fe-coproporphyrin III. Fe-coproporphyrin III + 2 H+ <=> Coproporphyrin III + Fe2+ (R11329, EC 4.99.1.9). Catalysed by protoporphyrin/coproporphyrin ferrochelatase: fech.
Step 9: Fe-coproporphyrin III => Heme. Reaction R11522. No gene is listed for this step.

NAD biosynthesis, aspartate => quinolinate => NAD (module M00115, partly present):
Step 1: L-Aspartate => Iminoaspartate. L-Aspartate + NAD+ <=> Iminoaspartate + NADH + H+ (R07410, EC 1.4.1.21). Catalysed by aspartate dehydrogenase: aspdh (140736069). Alternatively: L-Aspartate + NADP+ <=> Iminoaspartate + NADPH + H+ (R07407, EC 1.4.1.21). Catalysed by aspartate dehydrogenase: aspdh.
Step 2: Iminoaspartate => Quinolinate. Reaction R04292. No gene is listed for this step.
Step 3: Quinolinate => Nicotinate D-ribonucleotide. Reaction R03348 (140719365), as in step 7 of module M00912.
Step 4: Nicotinate D-ribonucleotide => Deamino-NAD+. Reaction R03005 (nmnat1, nmnat2), as in step 8 of module M00912.
Step 5: Deamino-NAD+ => NAD+. Reaction R00257 (140729696), as in step 9 of module M00912.

Lipoic acid biosynthesis, plants and bacteria, octanoyl-ACP => dihydrolipoyl-E2/H (module M00881, partly present):
Step 1: Octanoyl-[acp] => [Lipoyl-carrier protein E2]-N6-octanoyl-L-lysine. Octanoyl-[acp] + Lipoyl-carrier protein E2 <=> [Lipoyl-carrier protein E2]-N6-octanoyl-L-lysine + Acyl-carrier protein (R12427, EC 2.3.1.181). Catalysed by lipoyltransferase 1: lipt1.
Step 2: [Lipoyl-carrier protein E2]-N6-octanoyl-L-lysine => Enzyme N6-(dihydrolipoyl)lysine. [Lipoyl-carrier protein E2]-N6-octanoyl-L-lysine + [Fe-S] cluster scaffold protein carrying a [4Fe-4S]2+ cluster + 2 S-Adenosyl-L-methionine + 2 Reduced [2Fe-2S] ferredoxin + 8 H+ <=> Enzyme N6-(dihydrolipoyl)lysine + [Fe-S] cluster scaffold protein + 2 Hydrogen sulfide + 4 Fe2+ + 2 L-Methionine + 2 5'-Deoxyadenosine + 2 Oxidized [2Fe-2S] ferredoxin (R12423, EC 2.8.1.8). Catalysed by lipoyl synthase: lias.
Step 3: From the substrate of step 1: Octanoyl-[acp] => [Glycine cleavage system H]-N6-octanoyl-L-lysine. Reaction R12428 (lipt2), as in step 1 of module M00883.
Step 4: [Glycine cleavage system H]-N6-octanoyl-L-lysine => Dihydrolipoylprotein. Reaction R12424 (lias), as in step 2 of module M00883.

Further reactions:
  L-Glutamate => L-Glutamyl-tRNA(Glu). tRNA(Glu) + L-Glutamate + ATP <=> L-Glutamyl-tRNA(Glu) + Diphosphate + AMP (R05578, EC 6.1.1.17). Catalysed by glutamyl-tRNA synthetase: ears2 (140735633); bifunctional glutamyl/prolyl-tRNA synthetase: eprs1 (140730422).
  Malonyl-[acp] methyl ester => 3-Ketoglutaryl-[acp] methyl ester. Malonyl-[acp] methyl ester + Malonyl-[acyl-carrier protein] <=> 3-Ketoglutaryl-[acp] methyl ester + CO2 + Acyl-carrier protein (R10115, EC 2.3.1.179). Catalysed by 3-oxoacyl-[acyl-carrier-protein] synthase II: oxsm (140713890).
  Glutaryl-[acp] methyl ester => 3-Ketopimeloyl-[acp] methyl ester. Glutaryl-[acp] methyl ester + Malonyl-[acyl-carrier protein] <=> 3-Ketopimeloyl-[acp] methyl ester + CO2 + Acyl-carrier protein (R10119, EC 2.3.1.179). Catalysed by 3-oxoacyl-[acyl-carrier-protein] synthase II: oxsm.
  Riboflavin => FMN. ATP + Riboflavin <=> ADP + FMN (R00549, EC 2.7.1.26). Catalysed by riboflavin kinase: rfk (140740713).
  FMN => FAD. ATP + FMN <=> Diphosphate + FAD (R00161, EC 2.7.7.2). Catalysed by FAD synthetase: flad1 (140735745).
  Cob(II)yrinate a,c diamide => Adenosyl cobyrinate a,c diamide. 2 ATP + 2 Cob(II)yrinate a,c diamide + [Reduced NADPH---hemoprotein reductase] <=> 2 Triphosphate + 2 Adenosyl cobyrinate a,c diamide + [Oxidized NADPH---hemoprotein reductase] (R12184, EC 2.5.1.17). Catalysed by cob(I)alamin adenosyltransferase: mmab (140738506).
  D-Fructose 6-phosphate => D-Mannose 6-phosphate. D-Mannose 6-phosphate <=> D-Fructose 6-phosphate (R00772, EC 5.3.1.8). Catalysed by mannose-6-phosphate isomerase: mpi (140714341).
  D-Mannose 6-phosphate <=> D-Mannose 1-phosphate (R01818, EC 5.4.2.8). Catalysed by phosphomannomutase: pmm1l (140719303), pmm2 (140735473).
  D-Mannose 1-phosphate => GDP-mannose. GTP + D-Mannose 1-phosphate <=> Diphosphate + GDP-mannose (R00885, EC 2.7.7.13). Catalysed by mannose-1-phosphate guanylyltransferase: 140728116, gmppb (140741960).
  Dihydropteroate => Dihydrofolate. ATP + Dihydropteroate + L-Glutamate <=> ADP + Orthophosphate + Dihydrofolate (R02237, EC 6.3.2.17). Catalysed by folylpolyglutamate synthase: fpgs (140731236).
  Dihydrofolate <=> Tetrahydrofolate. Tetrahydrofolate + NAD+ <=> Dihydrofolate + NADH + H+ (R00936, EC 1.5.1.3). Catalysed by dihydrofolate reductase: 140735018, dhfr (140739217).
  Dihydrofolate <=> Tetrahydrofolate. Tetrahydrofolate + NADP+ <=> Dihydrofolate + NADPH + H+ (R00939, EC 1.5.1.3). Catalysed by dihydrofolate reductase: 140735018, dhfr.
  Pyridoxine phosphate => Pyridoxal phosphate. Pyridoxine phosphate + Oxygen <=> Hydrogen peroxide + Pyridoxal phosphate (R00278, EC 1.4.3.5). Catalysed by pyridoxamine 5'-phosphate oxidase: pnpo (140741534).
  Thiamin monophosphate => Thiamine. Thiamin monophosphate + H2O <=> Thiamine + Orthophosphate (R02135, EC 3.1.3.1). Catalysed by alkaline phosphatase: alpl (140718235), 140724277.
  Thiamine => Thiamin diphosphate. ATP + Thiamine <=> AMP + Thiamin diphosphate (R00619, EC 2.7.6.2). Catalysed by thiamine pyrophosphokinase: tpk1 (140732154).
  L-Valine <=> 3-Methyl-2-oxobutanoic acid. L-Valine + 2-Oxoglutarate <=> 3-Methyl-2-oxobutanoic acid + L-Glutamate (R01214, EC 2.6.1.42). Catalysed by branched-chain amino acid aminotransferase: bcat2 (140719070), bcat1 (140738589).
  3-Aminopropanal => beta-Alanine. 3-Aminopropanal + NAD+ + H2O <=> beta-Alanine + NADH + H+ (R00904, EC 1.2.1.3). Catalysed by aldehyde dehydrogenase (NAD+): 140731621.
  7,8-Dihydroneopterin 3'-triphosphate => 7,8-Dihydroneopterin. 7,8-Dihydroneopterin 3'-triphosphate + 3 H2O <=> 7,8-Dihydroneopterin + 3 Orthophosphate (R04620, EC 3.1.3.1). Catalysed by alkaline phosphatase: alpl, 140724277.
  Phylloquinol => Vitamin K1 epoxide. Gla protein + Vitamin K1 epoxide + H2O <=> Gla protein precursor + Phylloquinol + CO2 + Oxygen (R05144, EC 4.1.1.90). Catalysed by vitamin K-dependent gamma-carboxylase: ggcx (140735519).
  Vitamin K1 epoxide => Phylloquinone. Phylloquinone + Oxidized dithiothreitol + H2O <=> Vitamin K1 epoxide + Dithiothreitol (R03511, EC 1.17.4.4). Catalysed by vitamin-K-epoxide reductase (warfarin-sensitive): 140719048, vkorc1l1 (140731769).
  Heme => Heme O. Heme + H2O + trans,trans-Farnesyl diphosphate <=> Heme O + Diphosphate (R07411, EC 2.5.1.141). Catalysed by heme o synthase: cox10 (140714592).
  Heme O => Heme A. Heme O + H2O + 2 Acceptor <=> Heme A + 2 Reduced acceptor (R07412, EC 1.17.99.9). Catalysed by heme a synthase: cox15 (140715168).
  GTP => 7,8-Dihydroneopterin 3'-triphosphate. GTP + H2O <=> 7,8-Dihydroneopterin 3'-triphosphate + Formate (R00424, EC 3.5.4.16). Catalysed by GTP cyclohydrolase IA: gch1 (140724987), gch2 (140730377).
  7,8-Dihydroneopterin 3'-triphosphate => 6-Pyruvoyltetrahydropterin. 7,8-Dihydroneopterin 3'-triphosphate <=> 6-Pyruvoyltetrahydropterin + Triphosphate (R04286, EC 4.2.3.12). Catalysed by 6-pyruvoyltetrahydropterin/6-carboxytetrahydropterin synthase: pts (140714551).
  6-Pyruvoyltetrahydropterin => Tetrahydrobiopterin. Tetrahydrobiopterin + 2 NADP+ <=> 6-Pyruvoyltetrahydropterin + 2 NADPH + 2 H+ (R08208, EC 1.1.1.153). Catalysed by sepiapterin reductase: 140726117.
  Menaquinol => 2,3-Epoxymenaquinone. 2,3-Epoxymenaquinone + Gla protein + H2O <=> Menaquinol + Gla protein precursor + CO2 + Oxygen (R09991, EC 4.1.1.90). Catalysed by vitamin K-dependent gamma-carboxylase: ggcx.
  2,3-Epoxymenaquinone => Menaquinone. 2,3-Epoxymenaquinone + Dithiothreitol <=> Menaquinone + Oxidized dithiothreitol + H2O (R09992, EC 1.17.4.4). Catalysed by vitamin-K-epoxide reductase (warfarin-sensitive): 140719048, vkorc1l1.
  Dihydrofolate <=> Folate. Dihydrofolate + NAD+ <=> Folate + NADH + H+ (R02235, EC 1.5.1.3). Catalysed by dihydrofolate reductase: 140735018, dhfr.
  Folate => Tetrahydrofolate. Tetrahydrofolate + 2 NAD+ <=> Folate + 2 NADH + 2 H+ (R00937, EC 1.5.1.3). Catalysed by dihydrofolate reductase: 140735018, dhfr.
  Tetrahydrofolate <=> THF-L-glutamate. ATP + Tetrahydrofolate + L-Glutamate <=> ADP + Orthophosphate + THF-L-glutamate (R00942, EC 6.3.2.17). Catalysed by folylpolyglutamate synthase: fpgs.
  Folate => Tetrahydrofolate. Tetrahydrofolate + 2 NADP+ <=> Folate + 2 NADPH + 2 H+ (R00940, EC 1.5.1.3). Catalysed by dihydrofolate reductase: 140735018, dhfr.
  Dihydrofolate <=> Folate. Dihydrofolate + NADP+ <=> Folate + NADPH + H+ (R02236, EC 1.5.1.3). Catalysed by dihydrofolate reductase: 140735018, dhfr.
  Enzyme N6-(dihydrolipoyl)lysine <=> Enzyme N6-(lipoyl)lysine. Enzyme N6-(dihydrolipoyl)lysine + NAD+ <=> Enzyme N6-(lipoyl)lysine + NADH + H+ (R07618, EC 1.8.1.4). Catalysed by dihydrolipoyl dehydrogenase: dld (140738539).
  beta-Carotene => Retinal. beta-Carotene + Oxygen <=> 2 Retinal (R00032, EC 1.13.11.63). Catalysed by beta-carotene 15,15'-dioxygenase: 140740788.
  Pyridoxal <=> Pyridoxal phosphate. Pyridoxal phosphate + H2O <=> Pyridoxal + Orthophosphate (R00173, EC 3.1.3.74). Catalysed by pyridoxal phosphatase: pdxp (140716983); pyridoxal phosphate phosphatase PHOSPHO2: phospho2 (140728481).
  Pyridoxal <=> Pyridoxal phosphate. ATP + Pyridoxal <=> ADP + Pyridoxal phosphate (R00174, EC 2.7.1.35). Catalysed by pyridoxine kinase: 140727454.
  L-Methionine => S-Adenosyl-L-methionine. Orthophosphate + Diphosphate + S-Adenosyl-L-methionine <=> ATP + L-Methionine + H2O (R00177, EC 2.5.1.6). Catalysed by S-adenosylmethionine synthetase: 140714206, mat2ab (140735506), mat2b (140739097).
  Cob(I)alamin => Cobamide coenzyme. ATP + Cob(I)alamin <=> Triphosphate + Cobamide coenzyme (R01492, EC 2.5.1.17). Catalysed by cob(I)alamin adenosyltransferase: mmab.
  Pyridoxine <=> Pyridoxine phosphate. ATP + Pyridoxine <=> ADP + Pyridoxine phosphate (R01909, EC 2.7.1.35). Catalysed by pyridoxine kinase: 140727454.
  Pyridoxine <=> Pyridoxine phosphate. Pyridoxine + Orthophosphate <=> Pyridoxine phosphate + H2O (R01911, EC 3.1.3.74). Catalysed by pyridoxal phosphatase: pdxp; pyridoxal phosphate phosphatase PHOSPHO2: phospho2.
  Retinol <=> Retinal. Retinol + NAD+ <=> Retinal + NADH + H+ (R02124, EC 1.1.1.105). Catalysed by all-trans-retinol dehydrogenase (NAD+): sdr16c5b (140726097).
  L-Cysteine => [Enzyme]-S-sulfanylcysteine. [Enzyme]-cysteine + L-Cysteine <=> [Enzyme]-S-sulfanylcysteine + L-Alanine (R07460, EC 2.8.1.7). Catalysed by cysteine desulfurase: nfs1 (140736233).
  Retinol <=> Retinal. Retinol + NADP+ <=> Retinal + NADPH + H+ (R08379, EC 1.1.1.300). Catalysed by short-chain dehydrogenase/reductase 3: 140718267; retinol dehydrogenase 13: 140730718.
  7,8-Dihydrobiopterin => Tetrahydrobiopterin. Tetrahydrobiopterin + NADP+ <=> 7,8-Dihydrobiopterin + NADPH + H+ (R11765, EC 1.5.1.3). Catalysed by dihydrofolate reductase: 140735018, dhfr.
  THF-polyglutamate <=> THF-polyglutamate. ATP + THF-polyglutamate(n) + L-Glutamate <=> ADP + Orthophosphate + THF-polyglutamate(n+1) (R04241, EC 6.3.2.17). Catalysed by folylpolyglutamate synthase: fpgs.
  THF-polyglutamate => Tetrahydrofolate. THF-polyglutamate + (n-1) H2O <=> Tetrahydrofolate + (n-1) L-Glutamate (R04242, EC 3.4.19.9). Catalysed by gamma-glutamyl hydrolase: gghl (140733575).

Modules complete in this genome:
  Ubiquinone biosynthesis, eukaryotes, 4-hydroxybenzoate + polyprenyl-PP => ubiquinone (M00128)
  Ascorbate biosynthesis, animals, glucose-1P => ascorbate (M00129)
  Adenine ribonucleotide biosynthesis, IMP => ADP,ATP (M00049)
  Pyrimidine ribonucleotide biosynthesis, UMP => UDP/UTP,CDP/CTP (M00052)
  C1-unit interconversion, eukaryotes (M00141)
  Glutathione biosynthesis, glutamate => glutathione (M00118)
  Coenzyme A biosynthesis, pantothenate => CoA (M00120)
  Heme biosynthesis, animals and fungi, glycine => heme (M00868)
  Tetrahydrobiopterin biosynthesis, GTP => BH4 (M00842)
  Lipoic acid biosynthesis, eukaryotes, octanoyl-ACP => dihydrolipoyl-H (M00882)
  Lipoic acid biosynthesis, animals and bacteria, octanoyl-ACP => dihydrolipoyl-H => dihydrolipoyl-E2 (M00883)
  Molybdenum cofactor biosynthesis, GTP => molybdenum cofactor (M00880)
  NAD biosynthesis, tryptophan => quinolinate => NAD (M00912)
